Energy metabolism: Carbon fixation in an organism or community that the file does not name
Subsystem of iRJ1321_auto (svooss/iSO1949_N_oceanica-GEM), a genome-scale metabolic model of an organism or community that the file does not name. It holds 9 reactions and 11 genes.

reaction | equation | compartment | EC | gene rule | PMID
phosphoenolpyruvate carboxylase | H2O + CO2 + Phosphoenolpyruvate → Oxaloacetate + Orthophosphate + H+ | mitochondrion | 4.1.1.31 | Naga_100016g66 | -
phosphoribulokinase | Adenosine 5-triphosphate + D-Ribulose 5-phosphate → H+ + Adenosine 5-diphosphate + D-Ribulose 1,5-bisphosphate | chloroplast | 2.7.1.19 | Naga_100157g10 | -
ribulose-bisphosphate carboxylase | H2O + CO2 + D-Ribulose 1,5-bisphosphate → 2 H+ + 2 D-Glycerate 3-phosphate | chloroplast | 4.1.1.39 | Naga_1Chloroplast16 or Naga_1Chloroplast92 | -
Sedoheptulose 1,7-bisphosphate D-glyceraldehyde-3-phosphate-lyase | D-Erythrose 4-phosphate + Dihydroxyacetone phosphate → D-Sedoheptulose 1,7-bisphosphate | chloroplast | 4.1.2.13 | Naga_100049g16 or Naga_100154g7 or Naga_100119g3 | -
sedoheptulose-bisphosphatase | H2O + D-Sedoheptulose 1,7-bisphosphate → Orthophosphate + Sedoheptulose 7-phosphate | chloroplast | 3.1.3.37 | Naga_100113g25 or Naga_100049g1 | -
glyceraldehyde-3-phosphate dehydrogenase (nad(p)+) (phosphorylating) | H+ + Reduced nicotinamide adenine dinucleotide phosphate + 1,3-Bisphospho-D-glycerate → Orthophosphate + NADP+ + D-Glyceraldehyde 3-phosphate | cytoplasm | 1.2.1.59 | Naga_100081g16 | -
glyceraldehyde-3-phosphate dehydrogenase (nad(p)+) (phosphorylating) | H+ + Reduced nicotinamide adenine dinucleotide phosphate + 1,3-Bisphospho-D-glycerate → Orthophosphate + NADP+ + D-Glyceraldehyde 3-phosphate | chloroplast | 1.2.1.59 | Naga_100081g16 | -
phosphoenolpyruvate carboxylase | H2O + CO2 + Phosphoenolpyruvate → Oxaloacetate + H+ + Orthophosphate | chloroplast | 4.1.1.31 | Naga_100016g66 | -
Malate dehydrogenase (nadp+) | Oxaloacetate + H+ + Reduced nicotinamide adenine dinucleotide phosphate → NADP+ + L-Malate | chloroplast | 1.1.1.82 | Naga_100256g6 | -

Genes: Naga_100016g66, Naga_100113g25, Naga_100049g1, Naga_100157g10, Naga_1Chloroplast16, Naga_1Chloroplast92, Naga_100049g16, Naga_100154g7, Naga_100119g3, Naga_100081g16, Naga_100256g6